17428 (SBRG/Pseudomonas_putida_GEMs): Anaplerotic Reactions
Organism: an organism or community that the file does not name
7 reactions and 11 genes.
The model file names no subsystems; reactions are grouped by the subsystem or pathway that their identifiers have in BiGG, VMH, KEGG or MetaCyc, so a group may be only a fragment of its pathway.

1. Isocitrate lyase, EC 4.1.3.1
   Isocitrate => Glyoxylate + Succinate  (cytosol)
   Genes: PP_4116

2. malate synthase, EC 4.1.3.2
   Acetyl-CoA + Glyoxylate + H2O => CoA + H+ + L-Malate  (cytosol)
   Genes: PP_0356 or 12633_03314

3. malic enzyme NADP, EC 1.1.1.40
   L-Malate + NADP+ => CO2 + NADPH + Pyruvate  (cytosol)
   Genes: PP_5085

4. inorganic diphosphatase, EC 3.6.1.1
   H2O + Diphosphate => H+ + 2 Phosphate  (cytosol)
   Genes: PP_0538 or PP_1620 or PP_5216 or 12633_01467

5. inorganic triphosphatase, EC 3.6.1.1
   H2O + Inorganic triphosphate => H+ + Phosphate + Diphosphate  (cytosol)
   Genes: PP_5216

6. phosphoenolpyruvate carboxylase, EC 4.1.1.31
   CO2 + H2O + Phosphoenolpyruvate => H+ + Oxaloacetate + Phosphate  (cytosol)
   Genes: PP_1505

7. phosphoenolpyruvate carboxykinase, EC 4.1.1.49
   ATP + Oxaloacetate => ADP + CO2 + Phosphoenolpyruvate  (cytosol)
   Genes: PP_0253 or 12633_00274